One subsystem of Fischerella-sp-NIES-3754 (paromita98/RECONSTRUCTION-OF-GENOME-SCALE-METABOLIC-MODEL), a genome-scale metabolic model of an organism or community that the file does not name: 7 reactions and 4 genes.

1. hydrogen-carbonate:L-glutamine amido-ligase (ADP-forming, carbamate-phosphorylating), EC 6.3.5.5, 2.7.2.9
   H2O + 2 ATP + L-Glutamine + H2CO3 -> Phosphate + 2 H+ + 2 ADP + L-Glutamate + Carbamoylphosphate  (cytosol)
   Genes: NZ_AP017305_1_2350194_2349073 and NZ_AP017305_1_4456975_4453694

2. Carbamoyl-phosphate:L-aspartate carbamoyltransferase, EC 2.1.3.2
   Carbamoylphosphate + L-Aspartate <-> Phosphate + H+ + N-Carbamoyl-L-aspartate  (cytosol)

3. (S)-Dihydroorotate amidohydrolase, EC 3.5.2.3
   H2O + S-Dihydroorotate <-> H+ + N-Carbamoyl-L-aspartate  (cytosol)
   Genes: NZ_AP017305_1_2404448_2405755 or NZ_AP017305_1_3472860_3474119

4. Orotidine-5'-phosphate:diphosphate phospho-alpha-D-ribosyl-transferase, EC 2.4.2.10
   PRPP + Orotate -> PPi + H+ + Orotidylic acid  (cytosol)

5. orotidine-5'-phosphate carboxy-lyase (UMP-forming), EC 4.1.1.23
   H+ + Orotidylic acid -> CO2 + UMP  (cytosol)

6. rxn07456, EC 6.3.5.5, 2.7.2.9
   NH3 + 2 ATP + H2CO3 -> Phosphate + 2 H+ + 2 ADP + Carbamoylphosphate  (cytosol)
   Genes: NZ_AP017305_1_2350194_2349073 and NZ_AP017305_1_4456975_4453694

7. 5-fluorouridine monophosphate:diphosphate phospho-alpha-D-ribosyl-transferase, EC 2.4.2.10
   PRPP + 5-FU -> PPi + 5-Fluorouridine monophosphate  (cytosol)

Subsystem: UMP biosynthesis III